AGORA2 Staphylococcus aureus subsp aureus CIGC341D: Pyrimidine synthesis
Organism: Staphylococcus aureus subsp aureus CIGC341D
23 reactions and 14 genes.

1. Carbamoyl-Phosphate Synthase (Glutamine-Hydrolysing) (CBPS), EC 6.3.5.5
   2 ATP + L-glutamine + Water + Bicarbonate => 2 ADP + Carbamoyl phosphate + L-glutamate + 2 proton + hydrogenphosphate  (cytosol)
   Genes: 931456.3.1950_4.peg or 931456.3.1951_1.peg
   Rhea 18636; KEGG R00575; MetaNetX MNXR96485

2. aspartate carbamoyltransferase (ASPCT), EC 2.1.3.2
   L-aspartate + Carbamoyl phosphate => N-Carbamoyl-L-aspartate + proton + hydrogenphosphate  (cytosol)
   Genes: 931456.3.1948_5.peg
   Rhea 20016; KEGG R01397; MetaNetX MNXR96080

3. Dihydroorotase (DHORTS), EC 3.5.2.3
   (S)-dihydroorotate + Water <=> N-Carbamoyl-L-aspartate + proton  (cytosol)
   Genes: 931456.3.1949_6.peg
   Rhea 24299; KEGG R01993; MetaNetX MNXR97428

4. CTP Synthase (Glutamine) (CTPS2), EC 6.3.4.2
   ATP + L-glutamine + Water + UTP => ADP + CTP + L-glutamate + 2 proton + hydrogenphosphate  (cytosol)
   Genes: 931456.3.2917_19.peg
   Rhea 26429; KEGG R00573; MetaNetX MNXR96945

5. dihydoorotic acid dehydrogenase (quinone8) (DHORD2), EC 1.3.5.2
   (S)-dihydroorotate + Ubiquinone-8 => Orotate + Ubiquinol-8  (cytosol)
   Genes: 931456.3.457_12.peg
   MetaNetX MNXR68704

6. Orotidine-5-phosphate pyrophosphate phosphoribosyltransferase (OROTPT), EC 2.4.2.10
   Orotate + 5-Phospho-alpha-D-ribose 1-diphosphate => Orotidine 5-phosphate + Diphosphate  (cytosol)
   Genes: 931456.3.1953_13.peg
   MetaNetX MNXR69599

7. Orotidine-5-Phosphate Decarboxylase (OMPDC), EC 4.1.1.23
   proton + Orotidine 5-phosphate => Carbon dioxide + UMP  (cytosol)
   Genes: 931456.3.1952_14.peg
   Rhea 11599; KEGG R00965; MetaNetX MNXR102190

8. dihydroorotic acid (menaquinone-8) (DHORD5), EC 1.3.5.2
   (S)-dihydroorotate + Menaquinone 8 => Menaquinol 8 + Orotate  (cytosol)
   Genes: 931456.3.457_12.peg
   MetaNetX MNXR26702

9. Uridine Kinase (ATP:Uridine) (URIK1), EC 2.7.1.213, 2.7.1.48
   ATP + Uridine => ADP + proton + UMP  (cytosol)
   Genes: DH45_RS16605
   KEGG R00964; MetaNetX MNXR105162

10. cytidine kinase (dCTP:Cytidine) (URIK10), EC 2.7.1.48
   Cytidine + dCTP => CMP + dCDP + proton  (cytosol)
   Genes: DH45_RS16605
   MetaNetX MNXR73903

11. cytidine kinase (dUTP:Cytidine) (URIK11), EC 2.7.1.48
   Cytidine + dUTP => CMP + dUDP + proton  (cytosol)
   Genes: DH45_RS16605
   MetaNetX MNXR73904

12. cytidine kinase (dATP:Cytidine) (URIK12), EC 2.7.1.48
   Cytidine + dATP => CMP + dADP + proton  (cytosol)
   Genes: DH45_RS16605
   MetaNetX MNXR59265

13. cytidine kinase (dGTP:Cytidine) (URIK13), EC 2.7.1.48
   Cytidine + dGTP => CMP + dGDP + proton  (cytosol)
   Genes: DH45_RS16605
   MetaNetX MNXR73843

14. cytidine kinase (dTTP:Cytidine) (URIK14), EC 2.7.1.48
   Cytidine + dTTP => CMP + dTDP + proton  (cytosol)
   Genes: DH45_RS16605
   MetaNetX MNXR73844

15. uridine kinase (GTP:Uridine) (URIK2), EC 2.7.1.48
   GTP + Uridine => GDP + proton + UMP  (cytosol)
   Genes: DH45_RS16605
   KEGG R00968; MetaNetX MNXR105163

16. uridine kinase (ITP:Uridine) (URIK3), EC 2.7.1.48
   ITP(3-) + Uridine => proton + IDP(3-) + UMP  (cytosol)
   Genes: DH45_RS16605
   KEGG R00970; MetaNetX MNXR105164

17. uridine kinase (UTP:Uridine) (URIK4), EC 2.7.1.48
   Uridine + UTP => proton + UDP + UMP  (cytosol)
   Genes: DH45_RS16605
   MetaNetX MNXR73712

18. uridine kinase (dCTP:Uridine) (URIK5), EC 2.7.1.48
   dCTP + Uridine => dCDP + proton + UMP  (cytosol)
   Genes: DH45_RS16605
   MetaNetX MNXR73895

19. uridine kinase (dUTP:Uridine) (URIK6), EC 2.7.1.48
   dUTP + Uridine => dUDP + proton + UMP  (cytosol)
   Genes: DH45_RS16605
   MetaNetX MNXR73896

20. uridine kinase (dATP:Uridine) (URIK7), EC 2.7.1.48
   dATP + Uridine => dADP + proton + UMP  (cytosol)
   Genes: DH45_RS16605
   MetaNetX MNXR59266

21. uridine kinase (dGTP:Uridine) (URIK8), EC 2.7.1.48
   dGTP + Uridine => dGDP + proton + UMP  (cytosol)
   Genes: DH45_RS16605
   MetaNetX MNXR73814

22. uridine kinase (dTTP:Uridine) (URIK9), EC 2.7.1.48
   dTTP + Uridine => dTDP + proton + UMP  (cytosol)
   Genes: DH45_RS16605
   MetaNetX MNXR73845

23. yUMP synthetase (YUMPS), EC 4.2.1.70
   alpha-D-Ribose 5-phosphate + uracil <=> Water + Pseudouridine 5-phosphate  (cytosol)
   Genes: (DH45_RS04645 and DH45_RS14435) or (DH45_RS17405 and unknown gene and DH45_RS14055 and unknown genes and DH45_RS16015)
   MetaNetX MNXR70083

Genes: 931456.3.1948_5.peg, 931456.3.1950_4.peg, 931456.3.1951_1.peg, 931456.3.2917_19.peg, 931456.3.457_12.peg, 931456.3.1949_6.peg, 931456.3.1952_14.peg, 931456.3.1953_13.peg, DH45_RS16605, DH45_RS04645, DH45_RS14435, DH45_RS17405, DH45_RS14055, DH45_RS16015